Lactobacillus equicursoris DSM 19284 = JCM 14600 = CIP 110162 (Tjmoutinho/Lactobacillus), a genome-scale metabolic model of Lactobacillus equicursoris DSM 19284 = JCM 14600 = CIP 110162: subsystems with one or two reactions
The model file names no subsystems; reactions are grouped by the subsystem or pathway that their identifiers have in BiGG, VMH, KEGG or MetaCyc, so a group may be only a fragment of its pathway.

- H2O + NAD + trans-2-Methyl-5-isopropylhexa-2,5-dienal <-> NADH + 2 H+ + trans-2-Methyl-5-isopropylhexa-2,5-dienoic acid in the cytosol. trans-2-Methyl-5-isopropylhexa-2,5-dienal dehydrogenase (EC 1.2.1.-), encoded by 1293597_._3_._peg_._284.
- H2O + NAD + cis-2-Methyl-5-isopropylhexa-2,5-dienal <-> NADH + 2 H+ + cis-2-Methyl-5-isopropylhexa-2,5-dienoic acid in the cytosol. cis-2-Methyl-5-isopropylhexa-2,5-dienal dehydrogenase (EC 1.2.1.-), encoded by 1293597_._3_._peg_._284.
Subsystem: Limonene and pinene degradation

- S-Ribosylhomocysteine -> Homocysteine + 4-5-dihydroxy-2-3-pentanedione in the cytosol. S-ribosylhomocysteine lyase (EC 4.4.1.21), encoded by 1293597_._3_._peg_._2599.
Subsystem: S-adenosyl-L-methionine cycle I

- ATP + D-fructose-6-phosphate <-> ADP + H+ + D-fructose-1,6-bisphosphate in the cytosol. ATP:D-fructose-6-phosphate 1-phosphotransferase (EC 2.7.1.11), encoded by (1293597_._3_._peg_._1776 or 1293597_._3_._peg_._1777 or 1293597_._3_._peg_._640) or (1293597_._3_._peg_._959 or 1293597_._3_._peg_._960).
- D-fructose-1,6-bisphosphate <-> Glycerone-phosphate + Glyceraldehyde3-phosphate in the cytosol. D-fructose-1,6-bisphosphate D-glyceraldehyde-3-phosphate-lyase (glycerone-phosphate-forming) (EC 4.1.2.13), encoded by 1293597_._3_._peg_._1535.
Subsystem: Methane metabolism

- Putrescine + Spermidine <-> 1,3-Propanediamine + Homospermidine in the cytosol. Spermidine:putrescine 4-aminobutyltransferase (propane-1,3-diamine-forming) (EC 2.5.1.44, 2.5.1.45), encoded by 1293597_._3_._peg_._1373 or 1293597_._3_._peg_._1374.
Subsystem: homospermidine biosynthesis

- H2O + PPi -> 2 Phosphate + H+ in the cytosol. diphosphate phosphohydrolase (EC 3.6.1.1), encoded by 1293597_._3_._peg_._2191.
Subsystem: (aminomethyl)phosphonate degradation

- 2 Putrescine <-> NH3 + Homospermidine in the cytosol. Putrescine:putrescine 4-aminobutyltransferase (ammonia-forming) (EC 2.5.1.44), encoded by 1293597_._3_._peg_._1373 or 1293597_._3_._peg_._1374.
Subsystem: Tropane, piperidine and pyridine alkaloid biosynthesis

- H2O + N-Acetyl-beta-alanine <-> Acetate + beta-Alanine in the cytosol. N-Acetyl-beta-alanine amidohydrolase (EC 3.5.1.21), encoded by 1293597_._3_._peg_._1321.
- beta-Alanyl-CoA <-> NH3 + Acrylyl-CoA in the cytosol. beta-alanyl-CoA ammonia-lyase (acryloyl-CoA-forming) (EC 4.3.1.6), encoded by 1293597_._3_._peg_._675 or 1293597_._3_._peg_._676 or 1293597_._3_._peg_._677.
Subsystem: beta-Alanine metabolism

- CTP + Ciliatine <-> PPi + H+ + CMPciliatine in the cytosol. CTP:ethanolamine-phosphate cytidylyltransferase (EC 2.7.7.14), encoded by 1293597_._3_._peg_._1125.
Subsystem: Phosphonate and phosphinate metabolism

- D-Mucic acid -> H2O + 5-Dehydro-4-deoxy-D-glucarate in the cytosol. galactarate hydro-lyase (5-dehydro-4-deoxy-D-glucarate-forming) (EC 4.2.1.42), encoded by 1293597_._3_._peg_._702 or 1293597_._3_._peg_._703.
- Phosphate + H+ + GDP-L-galactose <-> GDP + L-Galactose 1-phosphate in the cytosol. rxn07493 (EC 2.7.7.-, 2.7.7.69), encoded by 1293597_._3_._peg_._366 or 1293597_._3_._peg_._367.
Subsystem: Ascorbate and aldarate metabolism

- ATP + Acetate <-> ADP + Acetylphosphate in the cytosol. ATP:acetate phosphotransferase (EC 2.7.2.1, 2.7.2.15), encoded by 1293597_._3_._peg_._49.
- Phosphate + Acetyl-CoA <-> CoA + Acetylphosphate in the cytosol. acetyl-CoA:phosphate acetyltransferase (EC 2.3.1.8), encoded by 1293597_._3_._peg_._112.
Subsystem: Taurine and hypotaurine metabolism

- H2O + NAD + beta-Alanopine <-> NADH + Pyruvate + H+ + beta-Alanine in the cytosol. N-(D-1-carboxyethyl)-beta-alanine:NAD+ oxidoreductase (beta-alanine-forming) (EC 1.5.1.26), encoded by 1293597_._3_._peg_._1283.
Subsystem: pyruvate fermentation to opines

- NAD + CoA + Acetaldehyde <-> NADH + Acetyl-CoA + H+ in the cytosol. acetaldehyde:NAD+ oxidoreductase (CoA-acetylating) (EC 1.2.1.10), encoded by 1293597_._3_._peg_._2752 or 1293597_._3_._peg_._2753 or 1293597_._3_._peg_._767 or 1293597_._3_._peg_._768.
- L-Phenylalanine + H+ -> CO2 + Phenethylamine in the cytosol. L-phenylalanine carboxy-lyase (phenylethylamine-forming) (EC 4.1.1.28, 4.1.1.53), encoded by 1293597_._3_._peg_._1892 or 1293597_._3_._peg_._1893 or 1293597_._3_._peg_._1894.
Subsystem: Phenylalanine metabolism

- 2 Acetyl-CoA <-> CoA + Acetoacetyl-CoA in the cytosol. Acetyl-CoA:acetyl-CoA C-acetyltransferase (EC 2.3.1.9), encoded by (1293597_._3_._peg_._815 or 1293597_._3_._peg_._816) or (1293597_._3_._peg_._815 or 1293597_._3_._peg_._816).
- NAD + 1-Alcohol <-> NADH + H+ + RCHO in the cytosol. primary_alcohol:NAD+ oxidoreductase (EC 1.1.1.1, 1.1.1.71), encoded by 1293597_._3_._peg_._2752 or 1293597_._3_._peg_._2753 or 1293597_._3_._peg_._563 or 1293597_._3_._peg_._564 or 1293597_._3_._peg_._767 or 1293597_._3_._peg_._768.
Subsystem: Fatty Acid Degradation

- H2O + 2 H+ + Citrulline <-> CO2 + NH3 + Ornithine in the cytosol. L-Citrulline N5-carbamoyldihydrolase (EC 3.5.1.20), encoded by 1293597_._3_._peg_._2288.
Subsystem: L-proline biosynthesis II (from arginine)

- UDP-N-acetyl-D-mannosamine + Undecaprenyl diphospho N-acetyl-glucosamine <-> UDP + N-Acetyl-beta-D-mannosaminyl-1,4-N-acetyl-D- glucosaminyldiphosphoundecaprenol in the cytosol. UDP-N-acetyl-D-mannosamine:N-acetyl-beta-D-glucosaminyldiphosphoundecaprenol beta-1,4-N-acetylmannosaminyltransferase (EC 2.4.1.187), encoded by 1293597_._3_._peg_._2463 or 1293597_._3_._peg_._2464.
Subsystem: poly(ribitol phosphate) wall teichoic acid biosynthesis I (B. subtilis)

- S-Adenosyl-L-methionine + Cycloartenol <-> S-Adenosyl-homocysteine + H+ + 24-Methylenecycloartanol in the cytosol. rxn07312 (EC 2.1.1.41), encoded by 1293597_._3_._peg_._1282.
- S-Adenosyl-L-methionine + Zymosterol <-> S-Adenosyl-homocysteine + H+ + Fecosterol in the cytosol. S-Adenosyl-L-methionine:zymosterol C-methyltransferase (EC 2.1.1.41), encoded by 1293597_._3_._peg_._1282.
Subsystem: Steroid biosynthesis

- 2 Sucrose <-> D-Glucose + 1F-beta-D-Fructosylsucrose in the cytosol. sucrose:sucrose 1'-beta-D-fructosyltransferase (EC 2.4.1.99), encoded by 1293597_._3_._peg_._1975 or 1293597_._3_._peg_._1976.
Subsystem: fructan biosynthesis

- Glycerol [cytosol] <-> Glycerol [extracellular]. glycerol transport in/out via diffusion reversible, encoded by 1293597_._3_._peg_._3065 or 1293597_._3_._peg_._707.
Subsystem: glycerol degradation I

- ATP + Dephospho-CoA <-> Adenine + 2'-(5''-triphosphoribosyl)-3'-dephospho-CoA in the cytosol. ATP:3'-dephospho-CoA 5-triphosphoribosyltransferase (EC 2.4.2.52, 2.7.8.25), encoded by 1293597_._3_._peg_._20 or 1293597_._3_._peg_._21.
Subsystem: citrate lyase activation

- ATP + Inositol 1,3,4,6-tetrakisphosphate <-> ADP + Inositol 1,3,4,5,6-pentakisphosphate in the cytosol. ATP:1D-myo-inositol-1,3,4,6-tetrakisphosphate 5-phosphotransferase (EC 2.7.1.140), encoded by 1293597_._3_._peg_._2482.
Subsystem: Inositol phosphate metabolism

- L-Arginine + Glyceraldehyde3-phosphate <-> Phosphate + H+ + L-N2-(2-Carboxyethyl)arginine in the cytosol. rxn03762 (EC 2.5.1.66), encoded by 1293597_._3_._peg_._1240 or 1293597_._3_._peg_._1241.
Subsystem: Clavulanic acid biosynthesis

- Sedoheptulose 1,7-bisphosphate <-> Glycerone-phosphate + D-Erythrose4-phosphate in the cytosol. Sedoheptulose 1,7-bisphosphate D-glyceraldehyde-3-phosphate-lyase (EC 4.1.2.-, 4.1.2.13), encoded by 1293597_._3_._peg_._1535.
- Phosphate + D-fructose-6-phosphate -> H2O + Acetylphosphate + D-Erythrose4-phosphate in the cytosol. D-fructose-6-phosphate D-erythrose-4-phosphate-lyase (adding phosphate; acetyl-phosphate-forming) (EC 4.1.2.22), encoded by 1293597_._3_._peg_._2129 or 1293597_._3_._peg_._2130.
Subsystem: Carbon fixation in photosynthetic organisms

- H2O + Acetyl-CoA + Acetoacetyl-CoA -> CoA + H+ + HMG-CoA in the cytosol. acetyl-CoA:acetoacetyl-CoA C-acetyltransferase (thioester-hydrolysing, carboxymethyl-forming) (EC 2.3.3.10, 4.1.3.5), encoded by 1293597_._3_._peg_._812.
Subsystem: Synthesis and degradation of ketone bodies

- CMP + 2 H+ + Plasmenylethanolamine <-> CDPethanolamine + 1-Alkenyl-2-acylglycerol in the cytosol. rxn07261 (EC 2.7.8.1), encoded by 1293597_._3_._peg_._1949 or 1293597_._3_._peg_._1950.
- CDPethanolamine + 1-Alkyl-2-acylglycerol <-> CMP + 2 H+ + 1-Alkyl-2-acylglycerophosphoethanolamine in the cytosol. CDPethanolamine:1-alkyl-2-acylglycerol ethanolaminephosphotransferase (EC 2.7.8.1), encoded by 1293597_._3_._peg_._1949 or 1293597_._3_._peg_._1950.
Subsystem: Ether lipid metabolism

- UDP-galactose + Undecaprenylphosphate <-> UMP + alpha-D-Galactosyl-diphosphoundecaprenol in the cytosol. UDP galactose:undecaprenyl-phosphate galactose phosphotransferase (EC 2.7.8.6), encoded by 1293597_._3_._peg_._1847 or 1293597_._3_._peg_._1848 or 1293597_._3_._peg_._2766 or 1293597_._3_._peg_._719.
Subsystem: succinoglycan biosynthesis

- H2O + NAD + 1-Hydroxy-2-naphthaldehyde <-> NADH + 2 H+ + 1-Hydroxy-2-naphthoate in the cytosol. rxn03921 (EC 1.2.1.-), encoded by 1293597_._3_._peg_._284.
- H2O + NAD + o-Formylbenzoic acid <-> NADH + 2 H+ + Phthalate in the cytosol. 2-formylbenzoate:NAD+ oxidoreductase (EC 1.2.1.78), encoded by 1293597_._3_._peg_._284.
Subsystem: Polycyclic aromatic hydrocarbon degradation

- 2-Oxo-6-aminocaproate -> H2O + H+ + delta1-Piperideine-2-carboxylate in the cytosol. 6-Amino-2-oxohexanoate cyclation, no gene assigned.
- H2O + NADP + Lysopine <-> NADPH + Pyruvate + L-Lysine + H+ in the cytosol. N2-(D-1-carboxylethyl)-L-lysine:NADP+ oxidoreductase (L-lysine-forming) (EC 1.5.1.16), encoded by 1293597_._3_._peg_._627 or 1293597_._3_._peg_._628.
Subsystem: Lysine degradation

- S-Adenosyl-L-methionine + Apigenin <-> S-Adenosyl-homocysteine + H+ + Acacetin in the cytosol. S-Adenosyl-L-methionine:5,7,4'-trihydroxyflavone 4'-O-methyltransferase (EC 2.1.1.75), encoded by 1293597_._3_._peg_._2874.
Subsystem: Flavone and flavonol biosynthesis

- ACTN <-> (S)-Acetoin in the cytosol. (R)-Acetoin racemase (EC 5.1.2.4), encoded by 1293597_._3_._peg_._2961.
Subsystem: Butanoate metabolism

- Isopentenyldiphosphate + Farnesyldiphosphate -> PPi + H+ + trans,trans,cis-Geranylgeranyl diphosphate in the cytosol. Farnesyl diphosphate:Isopentenyl diphosphate farnesyl cistransferase (EC 2.5.1.-), encoded by 1293597_._3_._peg_._295.
Subsystem: rubber biosynthesis

- H2O + NADP + Nitrite <-> NADPH + H+ + Nitrate in the cytosol. nitrite:NADP+ oxidoreductase (EC 1.7.1.2, 1.7.1.3), encoded by 1293597_._3_._peg_._1649.
Subsystem: Nitrogen metabolism

- DMAPP + Leachianone G <-> PPi + H+ + Sophoraflavanone G in the cytosol. dimethylallyl-diphosphate:leachianone-G 2''-dimethylallyltransferase (EC 2.5.1.71), encoded by 1293597_._3_._peg_._1437 or 1293597_._3_._peg_._1438.
Subsystem: sophoraflavanone G biosynthesis

- NAD + 6-Phospho-D-gluconate <-> NADH + CO2 + D-Ribulose5-phosphate in the cytosol. rxn11040 (EC 1.1.1.343, 1.1.1.44), encoded by 1293597_._3_._peg_._948 or 1293597_._3_._peg_._949.
Subsystem: heterolactic fermentation

- ADP [cytosol] + Phosphate [cytosol] + 4 H+ [extracellular] <-> H2O [cytosol] + ATP [cytosol] + 3 H+ [cytosol]. F(1)-ATPase (EC 3.6.3.14, 7.1.2.2), encoded by (1293597_._3_._peg_._10 or 1293597_._3_._peg_._9) and (1293597_._3_._peg_._11 or 1293597_._3_._peg_._12 or 1293597_._3_._peg_._13) and (1293597_._3_._peg_._14 or 1293597_._3_._peg_._15) and 1293597_._3_._peg_._16 and 1293597_._3_._peg_._8.
Subsystem: ATP biosynthesis

- L-Alanine <-> D-Alanine in the cytosol. alanine racemase (EC 5.1.1.1), encoded by 1293597_._3_._peg_._1234 or (1293597_._3_._peg_._2493 or 1293597_._3_._peg_._2494).
- ATP + 2 D-Alanine -> ADP + Phosphate + H+ + Ala-Ala in the cytosol. D-AlanineD-Alanine ligase (ADP-forming) (EC 6.3.2.4), no gene assigned.
Subsystem: D-Alanine metabolism

- L-Malate <-> H2O + Fumarate in the cytosol. (S)-malate hydro-lyase (fumarate-forming) (EC 4.2.1.2), encoded by 1293597_._3_._peg_._2247 or 1293597_._3_._peg_._2248.
Subsystem: Citrate cycle (TCA cycle)

- CTP + KDO -> PPi + H+ + CMP-KDO in the cytosol. CTP:3-deoxy-D-manno-octulosonate cytidylyltransferase (EC 2.7.7.38), encoded by 1293597_._3_._peg_._296 or 1293597_._3_._peg_._297.
Subsystem: Lipopolysaccharide biosynthesis

- D-Lactate + Ubiquinone-8 -> Pyruvate + Ubiquinol-8 in the cytosol. D-lactate dehydrogenase (EC 1.1.-.-, 1.1.2.4, 1.1.5.-), encoded by 1293597_._3_._peg_._2609 or 1293597_._3_._peg_._2837 or 1293597_._3_._peg_._559.
Subsystem: superpathway of methylglyoxal degradation

- H2O + 2'-Hydroxybiphenyl-2-sulfinate <-> Sulfite + 2-Biphenylol in the cytosol. 2'-hydroxybiphenyl-2-sulfinate sulfohydrolase (EC 3.13.1.3), encoded by 1293597_._3_._peg_._1337 or 1293597_._3_._peg_._1338.
Subsystem: dibenzothiophene desulfurization

- H2O + 3-Ketolactose <-> beta-D-Glucose + 3-Keto-beta-D-galactose in the cytosol. 3-Ketolactose galactohydrolase (EC 3.2.1.23), encoded by 1293597_._3_._peg_._448 or 1293597_._3_._peg_._449.
Subsystem: lactose degradation II

- Violaxanthin <-> Neoxanthin in the cytosol. violaxanthin-neoxanthin isomerase (epoxide-opening) (EC 5.3.99.9), encoded by 1293597_._3_._peg_._1810 or 1293597_._3_._peg_._2794 or 1293597_._3_._peg_._689 or 1293597_._3_._peg_._690.
- 9'-cis-Neoxanthin <-> 9-cis-Violaxanthin in the cytosol. violaxanthin-neoxanthin isomerase (epoxide-opening) (EC 5.3.99.9), encoded by 1293597_._3_._peg_._1810 or 1293597_._3_._peg_._2794 or 1293597_._3_._peg_._689 or 1293597_._3_._peg_._690.
Subsystem: Carotenoid biosynthesis

- (Z)-Phenylacetaldehyde oxime <-> H2O + Benzyl cyanide in the cytosol. (Z)-phenylacetaldehyde-oxime hydro-lyase (EC 4.99.1.7), encoded by 1293597_._3_._peg_._1234.
Subsystem: Cyanoamino acid metabolism

- NADH + H+ + Chloral hydrate <-> H2O + NAD + Trichloroethanol in the cytosol. Trichloroethanol:NAD+ oxidoreductase (EC 1.1.1.1), encoded by 1293597_._3_._peg_._2752 or 1293597_._3_._peg_._2753 or 1293597_._3_._peg_._563 or 1293597_._3_._peg_._564 or 1293597_._3_._peg_._767 or 1293597_._3_._peg_._768.
Subsystem: Metabolism of xenobiotics by cytochrome P450

- CMP-N-acetylneuraminate + GM3 <-> CMP + H+ + GD3 in the cytosol. CMP-N-acetylneuraminate:alpha-N-acetylneuraminyl-2,3-beta-D-galactoside alpha-2,8-N-acetylneuraminyltransferase (EC 2.4.99.8), encoded by 1293597_._3_._peg_._1358 or 1293597_._3_._peg_._1359.
- H2O + GM1 <-> Galactose + GM2 in the cytosol. D-Galactosyl-N-acetyl-D-galactosaminyl-(N-acetylneuraminyl)-D- galactosyl-D-glucosylceramide galactohydrolase (EC 3.2.1.23), encoded by 1293597_._3_._peg_._448 or 1293597_._3_._peg_._449.
Subsystem: Glycosphingolipid biosynthesis - ganglio series

- Homocysteine + S-Methyl-L-methionine <-> 2 L-Methionine + H+ in the cytosol. S-methylmethionine homocysteine transmethylase (EC 2.1.1.10), encoded by 1293597_._3_._peg_._1986.
Subsystem: L-methionine salvage from L-homocysteine

- Mandelonitrile + Vicianose <-> H2O + (R)-Vicianin in the cytosol. rxn02604 (EC 3.2.1.119), encoded by 1293597_._3_._peg_._2384 or 1293597_._3_._peg_._2827.
Subsystem: vicianin bioactivation

- NADPH + H+ + N2-Acetyl-L-aminoadipyl-delta-phosphate -> NADP + Phosphate + N2-Acetyl-L-aminoadipate semialdehyde in the cytosol. rxn04658 (EC 1.2.1.-), encoded by 1293597_._3_._peg_._284.
Subsystem: L-lysine biosynthesis V

- PRPP + 5-FU <-> PPi + 5-Fluorouridine monophosphate in the cytosol. 5-fluorouridine monophosphate:diphosphate phospho-alpha-D-ribosyl-transferase (EC 2.4.2.10), encoded by 1293597_._3_._peg_._1390.
- H2O + H+ + 5'-Deoxy-5-fluorocytidine <-> NH3 + Doxifluridine in the cytosol. 5'-deoxy-5-fluorocytidine aminohydrolase (EC 3.5.4.5), encoded by 1293597_._3_._peg_._1363.
Subsystem: Drug metabolism - other enzymes

- CO2 + 2-Oxobutyrate <-> H+ + Methyloxaloacetate in the cytosol. methyloxaloacetate carboxy-lyase (2-oxobutanoate-forming) (EC 4.1.1.3), encoded by 1293597_._3_._peg_._1479.
Subsystem: C5-Branched dibasic acid metabolism

- ATP + Sedoheptulose7-phosphate <-> ADP + H+ + Sedoheptulose 1,7-bisphosphate in the cytosol. ATP:Sedoheptulose 7-phosphate 1-phosphotransferase (EC 2.7.1.11), encoded by (1293597_._3_._peg_._1776 or 1293597_._3_._peg_._1777 or 1293597_._3_._peg_._640) or (1293597_._3_._peg_._959 or 1293597_._3_._peg_._960).
Subsystem: sedoheptulose bisphosphate bypass

- NADP + D-glucose-6-phosphate <-> NADPH + H+ + 6-phospho-D-glucono-1-5-lactone in the cytosol. D-glucose-6-phosphate:NADP+ 1-oxidoreductase (EC 1.1.1.363, 1.1.1.49), encoded by 1293597_._3_._peg_._2029 or 1293597_._3_._peg_._2030 or 1293597_._3_._peg_._2031.
Subsystem: pentose phosphate pathway (oxidative branch) I

- ATP + L-Glutamate + Dihydropteroate -> ADP + Phosphate + H+ + Dihydrofolate in the cytosol. 7,8-dihydropteroate:L-glutamate ligase (ADP-forming) (EC 6.3.2.12, 6.3.2.17), encoded by (1293597_._3_._peg_._2373 or 1293597_._3_._peg_._2374) and (1293597_._3_._peg_._2373 or 1293597_._3_._peg_._2374).
- ATP + L-Glutamate + Tetrahydrofolate -> ADP + Phosphate + H+ + THF-L-glutamate in the cytosol. Tetrahydrofolate:L-glutamate gamma-ligase (ADP-forming) (EC 6.3.2.17), encoded by (1293597_._3_._peg_._2373 or 1293597_._3_._peg_._2374) and (1293597_._3_._peg_._2373 or 1293597_._3_._peg_._2374).
Subsystem: Folate biosynthesis

- 3 S-Adenosyl-L-methionine <-> 4 H+ + 3 5-Methylthioadenosine + Nicotianamine in the cytosol. S-adenosyl-L-methionine:S-adenosyl-L-methionine 3-amino-3-carboxypropyltransferase (EC 2.5.1.43), encoded by 1293597_._3_._peg_._1412 or 1293597_._3_._peg_._1413 or 1293597_._3_._peg_._1414.
Subsystem: 2'-deoxymugineic acid phytosiderophore biosynthesis

- D-Arabinonate <-> H2O + 2-Dehydro-3-deoxy-D-xylonate in the cytosol. D-Arabinonate hydro-lyase (EC 4.2.1.5), encoded by 1293597_._3_._peg_._1428.
Subsystem: superpathway of pentose and pentitol degradation

- UDP-N-acetylglucosamine + Undecaprenylphosphate -> UMP + Undecaprenyl diphospho N-acetyl-glucosamine in the cytosol. UDP-N-acetyl-D-glucosamine:undecaprenyl-phosphate N-acetyl-D-glucosamine phosphotransferase (EC 2.7.8.33), no gene assigned.
Subsystem: enterobacterial common antigen biosynthesis

- NAD + CoA + 3MOP -> NADH + CO2 + 2-Methylbutyryl-CoA in the cytosol. (S)-3-methyl-2-oxopentanoate:NAD+ 2-oxidoreductase (CoA-methylbutanoylating) (EC 1.2.1.-, 1.2.1.25), no gene assigned.
Subsystem: L-isoleucine degradation I

- 1-4-Dihydroxy-2-naphthoate + Farnesylfarnesylgeraniol -> CO2 + PPi + 2-Demethylmenaquinol 8 in the cytosol. 1,4-dihydroxy-2-naphthoate octaprenyltransferase (EC 2.5.1.74), no gene assigned.
Subsystem: superpathway of chorismate metabolism

- NAD + CoA + 4MOP -> NADH + CO2 + Isovaleryl-CoA in the cytosol. 4-methyl-2-oxopentanoate:NAD+ oxidoreductase (CoA-mehtylpropanoylating) (EC 1.2.1.25), no gene assigned.
Subsystem: L-leucine degradation I